Organism: Rattus norvegicus
Category: Metabolic
Propagated by homology from PW024403

## Summary
A triglyceride (TG, triacylglycerol, TAG, or triacylglyceride) is an ester derived from glycerol and three fatty acids. Triglycerides are the main constituents of body fat in humans and other animals, as well as vegetable fat. They are also present in the blood to enable the bidirectional transference of adipose fat and blood glucose from the liver, and are a major component of human skin oils. (Wikipedia) De novo biosynthesis of triglycerides is also known as the phosphatidic acid pathway, and it is mainly associated with the liver and adipose tissue. All membrane-localized enzymes are coloured dark green in the image. First, dihydroxyacetone phosphate (or glycerone phosphate) from glycolysis is used by the cytosolic enzyme glycerol-3-phosphate dehydrogenase [NAD(+)] to synthesize sn-glycerol 3-phosphate. Second, the mitochondrial outer membrane enzyme glycerol-3-phosphate acyltransferase esterifies an acyl-group to the sn-1 position of sn-glycerol 3-phosphate to form 1-acyl-sn-glycerol 3-phosphate (lysophosphatidic acid or LPA). The next three steps are localized to the endoplasmic reticulum membrane. The enzyme 1-acyl-sn-glycerol-3-phosphate acyltransferase converts LPA into phosphatidic acid (1,2-diacyl-sn-glycerol 3-phosphate) by esterifying an acyl-group to the sn-2 position of the glycerol backbone. Next, magnesium-dependent phosphatidate phosphatase catalyzes the conversion of phosphatidic acid into diacylglycerol. Last, the enzyme diacylglycerol O-acyltransferase synthesizes triacylglycerol from diacylglycerol and a fatty acyl-CoA.

## Reactions among these elements
1. Dihydroxyacetone phosphate + NADH => Glycerol 3-phosphate + NAD; enzyme: Glycerol-3-phosphate dehydrogenase [NAD(+)], cytoplasmic
2. Erucoyl-CoA + Glycerol 3-phosphate => Coenzyme A + LysoPA(22:1(13Z)/0:0); enzyme: Glycerol-3-phosphate acyltransferase (Gpat2)
3. LysoPA(22:1(13Z)/0:0) + cis-Vaccenoyl-CoA => Coenzyme A + PA(22:1(13Z)/18:1(11Z)); enzyme: 1-Acyl-sn-glycerol-3-phosphate acyltransferase
4. PA(22:1(13Z)/18:1(11Z)) + Water => DG(22:1(13Z)/18:1(11Z)/0:0) + Phosphate; enzyme: Phosphatidate phosphatase
5. DG(22:1(13Z)/18:1(11Z)/0:0) + γ-Linolenoyl-CoA => TG(22:1(13Z)/18:1(11Z)/18:3(6Z,9Z,12Z)) + Coenzyme A; enzyme: Diacylglycerol O-acyltransferase

## Proteins
Glycerol-3-phosphate dehydrogenase [NAD(+)], cytoplasmic (Gpd1, Q5I0F4)

## Metabolites
cis-Vaccenoyl-CoA; Coenzyme A; DG(22:1(13Z)/18:1(11Z)/0:0); Dihydroxyacetone phosphate; Erucoyl-CoA; Glycerol 3-phosphate; Hydrogen Ion; LysoPA(22:1(13Z)/0:0); NAD; NADH; PA(22:1(13Z)/18:1(11Z)); Phosphate; TG(22:1(13Z)/18:1(11Z)/18:3(6Z,9Z,12Z)); Water; γ-Linolenoyl-CoA

Pathway: De Novo Triacylglycerol Biosynthesis TG(22:1(13Z)/18:1(11Z)/18:3(6Z,9Z,12Z)) (PW174020)